IMP synthesis in an organism or community that the file does not name
Subsystem of Model Exported from COBRA Toolbox (emilpaulitz/PCM), a genome-scale metabolic model of an organism or community that the file does not name. It holds 7 reactions and 6 genes.

- 10-Formyltetrahydrofolate + 5-amino-1-(5-phospho-D-ribosyl)imidazole-4-carboxamide -> 5,6,7,8-Tetrahydrofolate + 5-Formamidoimidazole-4-carboxamide ribotide in the chloroplast. AICAR transformylase (EC 2.1.2.3), encoded by ATCol_0_2G39670.
- Adenosine 5-triphosphate + Glycine + 5-phospho-beta-D-ribosylaminium -> Adenosine 5-diphosphate + Orthophosphate + H+, proton + 5-phosphoribosylglycineamide in the chloroplast. PRAM_GAR lygase (EC 6.3.4.13), encoded by ATCol_0_1G18420.
- 10-Formyltetrahydrofolate + 5-phosphoribosylglycineamide -> H+, proton + 5,6,7,8-Tetrahydrofolate + 5-phosphoribosyl-formylglycinamide in the chloroplast. MTHF_nfgar formyltransferase (EC 2.1.2.2), encoded by ATCol_0_1G37350.
- H2O, water + Adenosine 5-triphosphate + Glutamine + 5-phosphoribosyl-formylglycinamide -> Adenosine 5-diphosphate + Orthophosphate + Glutamate + H+, proton + 5-phosphoribosyl-N-formyl glycineamidine in the chloroplast. FGAM_L-glutamate amido-ligase (EC 6.3.5.3), encoded by ATCol_0_1G65180.
- Adenosine 5-triphosphate + 5-phosphoribosyl-N-formyl glycineamidine -> Adenosine 5-diphosphate + Orthophosphate + H+, proton + 5-Aminoimidazole ribonucleotide in the chloroplast. 2-Formamido-5-phospo-ribosyl acetamide cyclo-ligase (EC 6.3.3.1), no gene assigned.
- CO2, carbon dioxide + 5-Aminoimidazole ribonucleotide -> H+, proton + 5-amino-1-(5-phosphonato-D-ribosyl)imidazolium-4-carboxylate in the chloroplast. PIMCAR carboxy-lyase (EC 4.1.1.21), encoded by ATCol_0_2G42190.
- Adenosine 5-triphosphate + Aspartate + 5-amino-1-(5-phosphonato-D-ribosyl)imidazolium-4-carboxylate -> Adenosine 5-diphosphate + Orthophosphate + 2 H+, proton + (2S)-2-[5-amino-1-(5-O-phosphonato-beta-D-ribosyl)imidazole-4-carboxamido]succinate in the chloroplast. SAICAR synthetase (EC 6.3.2.6), encoded by ATCol_0_3G29520.

Genes: ATCol_0_2G39670, ATCol_0_1G65180, ATCol_0_1G37350, ATCol_0_2G42190, ATCol_0_1G18420, ATCol_0_3G29520